One subsystem of bin2.mdl (vicru93/Community-scale-metabolic-modelling-in-AD), a genome-scale metabolic model of an organism or community that the file does not name: 13 reactions and 25 genes.
The model file names no subsystems; reactions are grouped by the subsystem or pathway that their identifiers have in BiGG, VMH, KEGG or MetaCyc, so a group may be only a fragment of its pathway.

1. Acetyl-CoA:L-glutamate N-acetyltransferase, EC 2.3.1.1
   Acetyl-CoA + L-Glutamate → CoA + H+ + N-Acetyl-L-glutamate  (cytosol)
   Genes: bin2_IDBA_re-assembly_contigs.fa_assembly.RAST.CDS.1971_mRNA and bin2_IDBA_re-assembly_contigs.fa_assembly.RAST.CDS.1390 and bin2_IDBA_re-assembly_contigs.fa_assembly.RAST.CDS.1885 and bin2_IDBA_re-assembly_contigs.fa_assembly.RAST.CDS.1036_mRNA and bin2_IDBA_re-assembly_contigs.fa_assembly.RAST.CDS.2392_mRNA and bin2_IDBA_re-assembly_contigs.fa_assembly.RAST.CDS.1390_mRNA and bin2_IDBA_re-assembly_contigs.fa_assembly.RAST.CDS.2392 and bin2_IDBA_re-assembly_contigs.fa_assembly.RAST.CDS.1885_mRNA and bin2_IDBA_re-assembly_contigs.fa_assembly.RAST.CDS.1036 and bin2_IDBA_re-assembly_contigs.fa_assembly.RAST.CDS.1971

2. L-Arginine iminohydrolase, EC 3.5.3.6
   H2O + L-Arginine → NH3 + Citrulline  (cytosol)
   Genes: bin2_IDBA_re-assembly_contigs.fa_assembly.RAST.CDS.21_mRNA and bin2_IDBA_re-assembly_contigs.fa_assembly.RAST.CDS.2530_mRNA and bin2_IDBA_re-assembly_contigs.fa_assembly.RAST.CDS.21 and bin2_IDBA_re-assembly_contigs.fa_assembly.RAST.CDS.2530

3. N-acetyl-L-citrulline amidohydrolase, EC 3.5.1.16
   H2O + N-Acetyl-L-citrulline ⇌ Acetate + Citrulline  (cytosol)
   Genes: (bin2_IDBA_re-assembly_contigs.fa_assembly.RAST.CDS.718 and bin2_IDBA_re-assembly_contigs.fa_assembly.RAST.CDS.718_mRNA) or (bin2_IDBA_re-assembly_contigs.fa_assembly.RAST.CDS.1162_mRNA and bin2_IDBA_re-assembly_contigs.fa_assembly.RAST.CDS.1162)

4. N2-Acetyl-L-ornithine amidohydrolase, EC 3.5.1.14, 3.5.1.16
   H2O + N-Acetylornithine ⇌ Acetate + Ornithine  (cytosol)
   Genes: (bin2_IDBA_re-assembly_contigs.fa_assembly.RAST.CDS.718 and bin2_IDBA_re-assembly_contigs.fa_assembly.RAST.CDS.718_mRNA) or (bin2_IDBA_re-assembly_contigs.fa_assembly.RAST.CDS.1162_mRNA and bin2_IDBA_re-assembly_contigs.fa_assembly.RAST.CDS.1162)

5. Carbamoyl-phosphate:L-ornithine carbamoyltransferase, EC 2.1.3.3
   Ornithine + Carbamoylphosphate → Phosphate + H+ + Citrulline  (cytosol)
   Genes: bin2_IDBA_re-assembly_contigs.fa_assembly.RAST.CDS.2531 and bin2_IDBA_re-assembly_contigs.fa_assembly.RAST.CDS.2531_mRNA and bin2_IDBA_re-assembly_contigs.fa_assembly.RAST.CDS.2445_mRNA and bin2_IDBA_re-assembly_contigs.fa_assembly.RAST.CDS.2445

6. L-ornithine carboxy-lyase (putrescine-forming), EC 4.1.1.17
   Ornithine + H+ → CO2 + Putrescine  (cytosol)

7. L-arginine carboxy-lyase (agmatine-forming), EC 4.1.1.19
   L-Arginine + H+ → CO2 + Agmatine  (cytosol)
   Genes: bin2_IDBA_re-assembly_contigs.fa_assembly.RAST.CDS.2133 and bin2_IDBA_re-assembly_contigs.fa_assembly.RAST.CDS.2118 and bin2_IDBA_re-assembly_contigs.fa_assembly.RAST.CDS.1829

8. rxn05129
   Phosphocreatine → Phosphate + Creatinine  (cytosol)

9. ATP:L-glutamate 5-phosphotransferase, EC 2.7.2.11
   ATP + L-Glutamate → L-Glutamyl 5-phosphate + ADP  (cytosol)

10. L-glutamate-5-semialdehyde:NADP+ 5-oxidoreductase (phosphorylating), EC 1.2.1.41
   NADPH + H+ + L-Glutamyl 5-phosphate → NADP + Phosphate + L-Glutamate5-semialdehyde  (cytosol)

11. L-glutamate 5-semialdehyde dehydratase (spontaneous)
   L-Glutamate5-semialdehyde → H2O + H+ + 1-Pyrroline-5-carboxylate  (cytosol)

12. L-Proline:NAD+ 5-oxidoreductase, EC 1.5.1.2
   NADH + 2 H+ + 1-Pyrroline-5-carboxylate → NAD + L-Proline  (cytosol)

13. L-Ornithine:2-oxo-acid aminotransferase, EC 2.6.1.13
   L-Glutamate + L-Glutamate5-semialdehyde → 2-Oxoglutarate + Ornithine  (cytosol)

Subsystem: Arginine and proline metabolism